Model Exported from COBRA Toolbox (hongzhonglu/yeast_GEM_multi_omics_analysis): Transport [c, erm]
Organism: Saccharomyces cerevisiae S288C
72 reactions and 3 genes.

- laurate (s_1065) <=> laurate (s_2832) in the cytoplasm. laurate transport, cytoplasm-ER membrane, no gene assigned.
- myristate (s_1161) <=> myristate (s_2835) in the cytoplasm. myristate transport, cytoplasm-ER membrane, no gene assigned.
- palmitate (s_1286) <=> palmitate (s_2836) in the cytoplasm. palmitate transport, cytoplasm-ER membrane, no gene assigned.
- palmitoleate (s_1293) <=> palmitoleate (s_2837) in the cytoplasm. palmitoleate transport, cytoplasm-ER membrane, no gene assigned.
- stearate (s_1449) <=> stearate (s_2838) in the cytoplasm. stearate transport, cytoplasm-ER membrane, no gene assigned.
- oleate (s_1260) <=> oleate (s_2839) in the cytoplasm. oleate transport, cytoplasm-ER membrane, no gene assigned.
- malonyl-CoA (s_1101) <=> malonyl-CoA (s_2782) in the cytoplasm. malonyl-CoA transport, cytoplasm-ER membrane, no gene assigned.
- lauroyl-CoA (s_1073) <=> lauroyl-CoA (s_2781) in the cytoplasm. lauroyl-CoA transport, cytoplasm-ER membrane, no gene assigned.
- myristoyl-CoA (s_1176) <=> myristoyl-CoA (s_2787) in the cytoplasm. myristoyl-CoA transport, cytoplasm-ER membrane, no gene assigned.
- palmitoyl-CoA (s_1302) <=> palmitoyl-CoA (s_2789) in the cytoplasm. palmitoyl-CoA transport, cytoplasm-ER membrane, no gene assigned.
- palmitoleoyl-CoA(4-) (s_2877) <=> palmitoleoyl-CoA(4-) (s_2819) in the cytoplasm. palmitoleoyl-CoA transport, cytoplasm-ER membrane, no gene assigned.
- stearoyl-CoA (s_1454) <=> stearoyl-CoA (s_2791) in the cytoplasm. stearoyl-CoA transport, cytoplasm-ER membrane, no gene assigned.
- oleoyl-CoA (s_1262) <=> oleoyl-CoA (s_2821) in the cytoplasm. oleoyl-CoA transport, cytoplasm-ER membrane, no gene assigned.
- icosanoyl-CoA (s_2878) <=> icosanoyl-CoA (s_2793) in the cytoplasm. icosanoyl-CoA transport, cytoplasm-ER membrane, no gene assigned.
- docosanoyl-CoA (s_2880) <=> docosanoyl-CoA (s_2795) in the cytoplasm. docosanoyl-CoA transport, cytoplasm-ER membrane, no gene assigned.
- tetracosanoyl-CoA (s_1479) <=> tetracosanoyl-CoA (s_2797) in the cytoplasm. tetracosanoyl-CoA transport, cytoplasm-ER membrane, no gene assigned.
- hexacosanoyl-CoA (s_0816) <=> hexacosanoyl-CoA (s_2816) in the cytoplasm. hexacosanoyl-CoA transport, cytoplasm-ER membrane, no gene assigned.
- H+ (s_0794) <=> H+ (s_2783) in the cytoplasm. H+ transport, cytoplasm-ER membrane, no gene assigned.
- H2O (s_0803) <=> H2O (s_2808) in the cytoplasm. H2O transport, cytoplasm-ER membrane, encoded by AQY2 [YLL052C] or AQY1 [YPR192W].
- CO2 (s_0456) <=> CO2 (s_2784) in the cytoplasm. CO2 transport, cytoplasm-ER membrane, no gene assigned.
- CoA (s_0529) <=> CoA (s_2785) in the cytoplasm. coenzyme A transport, cytoplasm-ER membrane, no gene assigned.
- NADPH (s_1212) <=> NADPH (s_2799) in the cytoplasm. NADPH transport, cytoplasm-ER membrane, no gene assigned.
- NADP(+) (s_1207) <=> NADP(+) (s_2800) in the cytoplasm. NADP(+) transport, cytoplasm-ER membrane, no gene assigned.
- oxygen (s_1275) <=> oxygen (s_2817) in the cytoplasm. O2 transport, cytoplasm-ER membrane, no gene assigned.
- NADH (s_1203) <=> NADH (s_2818) in the cytoplasm. NADH transport, cytoplasm-ER membrane, no gene assigned.
- NAD (s_1198) <=> NAD (s_2820) in the cytoplasm. NAD transport, cytoplasm-ER membrane, no gene assigned.
- glycerol 3-phosphate (s_0767) <=> glycerol 3-phosphate (s_2934) in the cytoplasm. glycerol 3-phosphate transport, cytoplasm-ER membrane, no gene assigned.
- dihydroxyacetone phosphate (s_0629) <=> dihydroxyacetone phosphate (s_2939) in the cytoplasm. dihydroxyacetone phosphate transport, cytoplasm-ER membrane, no gene assigned.
- diphosphate (s_0633) <=> diphosphate (s_2834) in the cytoplasm. diphosphate transport, cytoplasm-ER membrane, no gene assigned.
- phosphate (s_1322) <=> phosphate (s_2966) in the cytoplasm. phosphate transport, cytoplasm-ER membrane, no gene assigned.
- CTP (s_0539) <=> CTP (s_3083) in the cytoplasm. CTP transport, cytoplasm-ER membrane, no gene assigned.
- CDP (s_0467) <=> CDP (s_3215) in the cytoplasm. CDP transport, cytoplasm-ER membrane, no gene assigned.
- CMP (s_0526) <=> CMP (s_3108) in the cytoplasm. CMP transport, cytoplasm-ER membrane, no gene assigned.
- CDP-ethanolamine (s_0474) <=> CDP-ethanolamine (s_3216) in the cytoplasm. CDP-ethanolamine transport, cytoplasm-ER membrane, no gene assigned.
- CDP-choline (s_0469) <=> CDP-choline (s_3217) in the cytoplasm. CDP-choline transport, cytoplasm-ER membrane, no gene assigned.
- ATP (s_0434) <=> ATP (s_2831) in the cytoplasm. ATP transport, cytoplasm-ER membrane, no gene assigned.
- AMP (s_0423) <=> AMP (s_2833) in the cytoplasm. AMP transport, cytoplasm-ER membrane, no gene assigned.
- L-serine (s_1039) <=> L-serine (s_3107) in the cytoplasm. L-serine transport, cytoplasm-ER membrane, encoded by GAP1 [YKR039W].
- myo-inositol (s_1153) <=> myo-inositol (s_3117) in the cytoplasm. myo-inositol transport, cytoplasm-ER membrane, no gene assigned.
- S-adenosyl-L-methionine (s_1416) <=> S-adenosyl-L-methionine (s_3182) in the cytoplasm. S-adenosyl-L-methionine transport, cytoplasm-ER membrane, no gene assigned.
- S-adenosyl-L-homocysteine (s_1413) <=> S-adenosyl-L-homocysteine (s_3183) in the cytoplasm. S-adenosyl-L-homocysteine transport, cytoplasm-ER membrane, no gene assigned.
- episterol (s_0657) <=> episterol (s_3432) in the cytoplasm. episterol transport, cytoplasm-ER membrane, no gene assigned.
- fecosterol (s_0700) <=> fecosterol (s_3435) in the cytoplasm. fecosterol transport, cytoplasm-ER membrane, no gene assigned.
- lanosterol (s_1059) <=> lanosterol (s_3438) in the cytoplasm. lanosterol transport, cytoplasm-ER membrane, no gene assigned.
- ergosterol (s_0666) <=> ergosterol (s_3441) in the cytoplasm. ergosterol transport, cytoplasm-ER membrane, no gene assigned.
- zymosterol (s_1569) <=> zymosterol (s_3444) in the cytoplasm. zymosterol transport, cytoplasm-ER membrane, no gene assigned.
- diglyceride (1-16:0, 2-16:1) (s_3497) <=> diglyceride (1-16:0, 2-16:1) (s_2967) in the cytoplasm. diglyceride (1-16:0, 2-16:1) transport, cytoplasm-ER membrane, no gene assigned.
- diglyceride (1-16:1, 2-16:1) (s_3500) <=> diglyceride (1-16:1, 2-16:1) (s_2969) in the cytoplasm. diglyceride (1-16:1, 2-16:1) transport, cytoplasm-ER membrane, no gene assigned.
- diglyceride (1-18:0, 2-16:1) (s_3502) <=> diglyceride (1-18:0, 2-16:1) (s_2971) in the cytoplasm. diglyceride (1-18:0, 2-16:1) transport, cytoplasm-ER membrane, no gene assigned.
- diglyceride (1-18:1, 2-16:1) (s_3504) <=> diglyceride (1-18:1, 2-16:1) (s_2973) in the cytoplasm. diglyceride (1-18:1, 2-16:1) transport, cytoplasm-ER membrane, no gene assigned.
- diglyceride (1-16:0, 2-18:1) (s_3506) <=> diglyceride (1-16:0, 2-18:1) (s_2968) in the cytoplasm. diglyceride (1-16:0, 2-18:1) transport, cytoplasm-ER membrane, no gene assigned.
- diglyceride (1-16:1, 2-18:1) (s_3508) <=> diglyceride (1-16:1, 2-18:1) (s_2970) in the cytoplasm. diglyceride (1-16:1, 2-18:1) transport, cytoplasm-ER membrane, no gene assigned.
- diglyceride (1-18:0, 2-18:1) (s_3510) <=> diglyceride (1-18:0, 2-18:1) (s_2972) in the cytoplasm. diglyceride (1-18:0, 2-18:1) transport, cytoplasm-ER membrane, no gene assigned.
- diglyceride (1-18:1, 2-18:1) (s_3512) <=> diglyceride (1-18:1, 2-18:1) (s_2974) in the cytoplasm. diglyceride (1-18:1, 2-18:1) transport, cytoplasm-ER membrane, no gene assigned.
- 1-phosphatidyl-1D-myo-inositol (1-16:0, 2-16:1) (s_3545) <=> 1-phosphatidyl-1D-myo-inositol (1-16:0, 2-16:1) (s_3118) in the cytoplasm. 1-phosphatidyl-1D-myo-inositol (1-16:0, 2-16:1) transport, cytoplasm-ER membrane, no gene assigned.
- 1-phosphatidyl-1D-myo-inositol (1-16:1, 2-16:1) (s_3547) <=> 1-phosphatidyl-1D-myo-inositol (1-16:1, 2-16:1) (s_3119) in the cytoplasm. 1-phosphatidyl-1D-myo-inositol (1-16:1, 2-16:1) transport, cytoplasm-ER membrane, no gene assigned.
- 1-phosphatidyl-1D-myo-inositol (1-18:0, 2-16:1) (s_3549) <=> 1-phosphatidyl-1D-myo-inositol (1-18:0, 2-16:1) (s_3120) in the cytoplasm. 1-phosphatidyl-1D-myo-inositol (1-18:0, 2-16:1) transport, cytoplasm-ER membrane, no gene assigned.
- 1-phosphatidyl-1D-myo-inositol (1-18:1, 2-16:1) (s_3551) <=> 1-phosphatidyl-1D-myo-inositol (1-18:1, 2-16:1) (s_3121) in the cytoplasm. 1-phosphatidyl-1D-myo-inositol (1-18:1, 2-16:1) transport, cytoplasm-ER membrane, no gene assigned.
- 1-phosphatidyl-1D-myo-inositol (1-16:0, 2-18:1) (s_3553) <=> 1-phosphatidyl-1D-myo-inositol (1-16:0, 2-18:1) (s_3122) in the cytoplasm. 1-phosphatidyl-1D-myo-inositol (1-16:0, 2-18:1) transport, cytoplasm-ER membrane, no gene assigned.
- 1-phosphatidyl-1D-myo-inositol (1-16:1, 2-18:1) (s_3555) <=> 1-phosphatidyl-1D-myo-inositol (1-16:1, 2-18:1) (s_3123) in the cytoplasm. 1-phosphatidyl-1D-myo-inositol (1-16:1, 2-18:1) transport, cytoplasm-ER membrane, no gene assigned.
- 1-phosphatidyl-1D-myo-inositol (1-18:0, 2-18:1) (s_3557) <=> 1-phosphatidyl-1D-myo-inositol (1-18:0, 2-18:1) (s_3124) in the cytoplasm. 1-phosphatidyl-1D-myo-inositol (1-18:0, 2-18:1) transport, cytoplasm-ER membrane, no gene assigned.
- 1-phosphatidyl-1D-myo-inositol (1-18:1, 2-18:1) (s_3559) <=> 1-phosphatidyl-1D-myo-inositol (1-18:1, 2-18:1) (s_3125) in the cytoplasm. 1-phosphatidyl-1D-myo-inositol (1-18:1, 2-18:1) transport, cytoplasm-ER membrane, no gene assigned.
- sn-glycero-3-phosphocholine (s_3447) <=> sn-glycero-3-phosphocholine (s_1433) in the cytoplasm. sn-glycero-3-phosphocholine transport, ER membrane-cytoplasm, no gene assigned.
- ergosterol ester backbone (s_3709) <=> ergosterol ester backbone (s_0672) in the cytoplasm. ergosterol ester transport, ER membrane-cytoplasm, no gene assigned. pseudo-reaction part of the SLIMEr formalism (PR #112); units in mg/gDWh
- phosphatidyl-L-serine backbone (s_3710) <=> phosphatidyl-L-serine backbone (s_1337) in the cytoplasm. phosphatidyl-L-serine transport, ER membrane-cytoplasm, no gene assigned. pseudo-reaction part of the SLIMEr formalism (PR #112); units in mg/gDWh
- phosphatidylcholine backbone (s_3711) <=> phosphatidylcholine backbone (s_1346) in the cytoplasm. phosphatidylcholine transport, ER membrane-cytoplasm, no gene assigned. pseudo-reaction part of the SLIMEr formalism (PR #112); units in mg/gDWh
- phosphatidylethanolamine backbone (s_3712) <=> phosphatidylethanolamine backbone (s_1351) in the cytoplasm. phosphatidylethanolamine transport, ER membrane-cytoplasm, no gene assigned. pseudo-reaction part of the SLIMEr formalism (PR #112); units in mg/gDWh
- triglyceride backbone (s_3713) <=> triglyceride backbone (s_1524) in the cytoplasm. triglyceride transport, ER membrane-cytoplasm, no gene assigned. pseudo-reaction part of the SLIMEr formalism (PR #112); units in mg/gDWh
- phosphatidate backbone (s_3730) => phosphatidate backbone (s_3731) in the cytoplasm. phosphatidate transport, no gene assigned. pseudo-reaction part of the SLIMEr formalism (PR #112); units in mg/gDWh
- diglyceride backbone (s_3732) => diglyceride backbone (s_3733) in the cytoplasm. diglyceride transport, no gene assigned. pseudo-reaction part of the SLIMEr formalism (PR #112); units in mg/gDWh
- sn-2-acyl-1-lysophosphatidylinositol backbone (s_3734) => sn-2-acyl-1-lysophosphatidylinositol backbone (s_3735) in the cytoplasm. sn-2-acyl-1-lysophosphatidylinositol transport, no gene assigned. pseudo-reaction part of the SLIMEr formalism (PR #112); units in mg/gDWh
- ATP (s_0434) + ADP (s_3987) <=> ADP (s_0394) + ATP (s_2831) in the cytoplasm. ATP transport, no gene assigned.

Genes: AQY2, AQY1, GAP1